A KEGG organism pathway
Organism: Streptomyces flavusporus (Prokaryotes > Bacteria > Actinomycetota > Streptomyces)
Genes are placed on KEGG's reference pathway by orthology. The organism may not use every step.
Only part of this genome's gene assignments is listed here. (part 1 of 2)

Reaction sequence 1
1) beta-D-Glucose 6-phosphate <=> D-Glucono-1,5-lactone 6-phosphate. beta-D-Glucose 6-phosphate + NADP+ <=> D-Glucono-1,5-lactone 6-phosphate + NADPH + H+ (R02736, EC 1.1.1.363, 1.1.1.49). Catalysed by glucose-6-phosphate 1-dehydrogenase: zwf (ACKTSN_07220), zwf (ACKTSN_35045). Alternatively: beta-D-Glucose 6-phosphate + NAD+ <=> D-Glucono-1,5-lactone 6-phosphate + NADH + H+ (R10907, EC 1.1.1.363). Catalysed by glucose-6-phosphate 1-dehydrogenase: zwf.
2) D-Glucono-1,5-lactone 6-phosphate <=> 6-Phospho-D-gluconate. D-Glucono-1,5-lactone 6-phosphate + H2O <=> 6-Phospho-D-gluconate (R02035, EC 3.1.1.31). Catalysed by 6-phosphogluconolactonase: pgl (ACKTSN_35035); 6-phosphogluconolactonase: ACKTSN_03345.
3) 6-Phospho-D-gluconate <=> D-Ribulose 5-phosphate. 6-Phospho-D-gluconate + NADP+ <=> D-Ribulose 5-phosphate + CO2 + NADPH + H+ (R01528, EC 1.1.1.44). Catalysed by 6-phosphogluconate dehydrogenase: gndA (ACKTSN_05285), gnd (ACKTSN_07235), gnd (ACKTSN_23535). Alternatively: 6-Phospho-D-gluconate + NAD+ <=> D-Ribulose 5-phosphate + CO2 + NADH + H+ (R10221, EC 1.1.1.343). Catalysed by 6-phosphogluconate dehydrogenase: gndA, gnd.

Reaction sequence 2 (genes listed for only part of it)
1) L-Aspartate <=> 4-Phospho-L-aspartate. ATP + L-Aspartate <=> ADP + 4-Phospho-L-aspartate (R00480, EC 2.7.2.4). Catalysed by aspartate kinase: ACKTSN_21875.
2) 4-Phospho-L-aspartate <=> L-Aspartate 4-semialdehyde. L-Aspartate 4-semialdehyde + Orthophosphate + NADP+ <=> 4-Phospho-L-aspartate + NADPH + H+ (R02291, EC 1.2.1.11). Catalysed by aspartate-semialdehyde dehydrogenase: ACKTSN_21870.
3) L-Aspartate 4-semialdehyde <=> L-2,4-Diaminobutanoate. Reaction R06977.
4) L-2,4-Diaminobutanoate <=> N(gamma)-Acetyldiaminobutyrate. L-2,4-Diaminobutanoate + Acetyl-CoA <=> N(gamma)-Acetyldiaminobutyrate + CoA (R06978, EC 2.3.1.178). Catalysed by L-2,4-diaminobutyric acid acetyltransferase: ectA (ACKTSN_35570).
5) N(gamma)-Acetyldiaminobutyrate <=> Ectoine. N(gamma)-Acetyldiaminobutyrate <=> H2O + Ectoine (R06979, EC 4.2.1.108). Catalysed by L-ectoine synthase: ACKTSN_35560.

Reaction sequence 3 (genes listed for only part of it)
1) D-Fructose 6-phosphate + D-Glyceraldehyde 3-phosphate <=> D-Erythrose 4-phosphate + D-Xylulose 5-phosphate (R01067, EC 2.2.1.1). Catalysed by transketolase: ACKTSN_06335, tkt (ACKTSN_07210).
2) D-Erythrose 4-phosphate + D-Fructose 6-phosphate <=> Sedoheptulose 7-phosphate + D-Glyceraldehyde 3-phosphate. Sedoheptulose 7-phosphate + D-Glyceraldehyde 3-phosphate <=> D-Erythrose 4-phosphate + D-Fructose 6-phosphate (R08575, EC 2.2.1.2). Catalysed by transaldolase: tal (ACKTSN_07215), tal (ACKTSN_35050).
3) Sedoheptulose 7-phosphate + D-Glyceraldehyde 3-phosphate <=> D-Ribose 5-phosphate + D-Xylulose 5-phosphate (R01641, EC 2.2.1.1). Catalysed by transketolase: ACKTSN_06335, tkt.
4) D-Xylulose 5-phosphate <=> D-Ribulose 5-phosphate. D-Ribulose 5-phosphate <=> D-Xylulose 5-phosphate (R01529, EC 5.1.3.1). Catalysed by ribulose-phosphate 3-epimerase: rpe (ACKTSN_38165).
5) D-Ribulose 5-phosphate <=> D-Ribose 5-phosphate. Reaction R01056.

Reaction sequence 4
1) Phosphoenolpyruvate + CO2 <=> Oxaloacetate. Orthophosphate + Oxaloacetate <=> H2O + Phosphoenolpyruvate + CO2 (R00345, EC 4.1.1.31). Catalysed by phosphoenolpyruvate carboxylase: ppc (ACKTSN_27720).
2) Oxaloacetate <=> (S)-Malate. (S)-Malate + NAD+ <=> Oxaloacetate + NADH + H+ (R00342, EC 1.1.1.37). Catalysed by malate dehydrogenase: ACKTSN_18440.

Reaction sequence 5 (genes listed for only part of it)
1) beta-D-Glucose 6-phosphate <=> D-Glucono-1,5-lactone 6-phosphate. Reaction R02736 (zwf), as in step 1 of reaction sequence 1. Alternatively: Reaction R10907 (zwf), as in step 1 of reaction sequence 1.
2) D-Glucono-1,5-lactone 6-phosphate <=> 6-Phospho-D-gluconate. Reaction R02035 (pgl, ACKTSN_03345), as in step 2 of reaction sequence 1.
3) 6-Phospho-D-gluconate <=> D-Ribulose 5-phosphate. Reaction R01528 (gndA, gnd), as in step 3 of reaction sequence 1. Alternatively: Reaction R10221 (gndA, gnd), as in step 3 of reaction sequence 1.
4) D-Ribulose 5-phosphate <=> D-Xylulose 5-phosphate. Reaction R01529 (rpe), as in step 4 of reaction sequence 3.
5) From the product of step 3: D-Ribulose 5-phosphate <=> D-Ribose 5-phosphate. Reaction R01056.
6) D-Ribose 5-phosphate + D-Xylulose 5-phosphate <=> Sedoheptulose 7-phosphate + D-Glyceraldehyde 3-phosphate. Reaction R01641 (ACKTSN_06335, tkt), as in step 3 of reaction sequence 3.
7) Sedoheptulose 7-phosphate + D-Glyceraldehyde 3-phosphate <=> D-Erythrose 4-phosphate + D-Fructose 6-phosphate. Reaction R08575 (tal), as in step 2 of reaction sequence 3.
8) D-Erythrose 4-phosphate + D-Xylulose 5-phosphate <=> D-Fructose 6-phosphate + D-Glyceraldehyde 3-phosphate. Reaction R01067 (ACKTSN_06335, tkt), as in step 1 of reaction sequence 3.
9) D-Fructose 6-phosphate <=> alpha-D-Glucose 6-phosphate. alpha-D-Glucose 6-phosphate <=> D-Fructose 6-phosphate (R13199, EC 5.3.1.9). Catalysed by glucose-6-phosphate isomerase: pgi (ACKTSN_07230), pgi (ACKTSN_34985).
10) alpha-D-Glucose 6-phosphate <=> beta-D-Glucose 6-phosphate (R02739, EC 5.3.1.9). Catalysed by glucose-6-phosphate isomerase: pgi.

Reaction sequence 6
1) Nitrate <=> Nitrite. Nitrite + Acceptor + H2O <=> Nitrate + Reduced acceptor (R00798, EC 1.7.99.-). Catalysed by assimilatory nitrate reductase electron transfer subunit: ACKTSN_31690; nitrate reductase gamma subunit: narI (ACKTSN_42055). Alternatively: Nitrate + Hydroquinone <=> Nitrite + Quinone + H2O (R09497, EC 1.7.5.1). Catalysed by nitrate reductase gamma subunit: narI.
2) Nitrite <=> Ammonia. Ammonia + 3 NAD+ + 2 H2O <=> Nitrite + 3 NADH + 3 H+ (R00787, EC 1.7.1.15). Catalysed by nitrite reductase (NADH) large subunit: nirB (ACKTSN_31685); nitrite reductase (NADH) small subunit: nirD (ACKTSN_31680).

Reaction sequence 7 (genes listed for only part of it)
1) Catechol <=> cis,cis-Muconate. Reaction R00817.
2) cis,cis-Muconate <=> (S)-5-Oxo-2,5-dihydrofuran-2-acetate. Reaction R06989.
3) (S)-5-Oxo-2,5-dihydrofuran-2-acetate <=> 2-Oxo-2,3-dihydrofuran-5-acetate (R06990, EC 5.3.3.4). Catalysed by muconolactone D-isomerase: ACKTSN_04375.
4) 2-Oxo-2,3-dihydrofuran-5-acetate <=> 3-Oxoadipate. 2-Oxo-2,3-dihydrofuran-5-acetate + H2O <=> 3-Oxoadipate (R02991, EC 3.1.1.24). Catalysed by 3-oxoadipate enol-lactonase / 4-carboxymuconolactone decarboxylase: pcaC (ACKTSN_08850).

Further reactions
3-Hydroxypropionyl-CoA <=> Propenoyl-CoA. 3-Hydroxypropionyl-CoA <=> Propenoyl-CoA + H2O (R03045, EC 4.2.1.17). Catalysed by enoyl-CoA hydratase: ACKTSN_14825; 3-hydroxyacyl-CoA dehydrogenase / enoyl-CoA hydratase / 3-hydroxybutyryl-CoA epimerase: ACKTSN_06755.
Propanoyl-CoA <=> (S)-Methylmalonyl-CoA. ATP + Propanoyl-CoA + HCO3- <=> ADP + Orthophosphate + (S)-Methylmalonyl-CoA (R01859, EC 6.4.1.3). Catalysed by acyl-CoA carboxylase epsilon subunit: ACKTSN_17770.
Crotonoyl-CoA <=> (S)-3-Hydroxybutanoyl-CoA. (S)-3-Hydroxybutanoyl-CoA <=> Crotonoyl-CoA + H2O (R03026, EC 4.2.1.17). Catalysed by enoyl-CoA hydratase: ACKTSN_14825; 3-hydroxyacyl-CoA dehydrogenase / enoyl-CoA hydratase / 3-hydroxybutyryl-CoA epimerase: ACKTSN_06755.
(S)-3-Hydroxybutanoyl-CoA <=> Acetoacetyl-CoA. (S)-3-Hydroxybutanoyl-CoA + NAD+ <=> Acetoacetyl-CoA + NADH + H+ (R01975, EC 1.1.1.35). Catalysed by 3-hydroxyacyl-CoA dehydrogenase / enoyl-CoA hydratase / 3-hydroxybutyryl-CoA epimerase: ACKTSN_06755.
Acetoacetyl-CoA <=> Acetyl-CoA. 2 Acetyl-CoA <=> CoA + Acetoacetyl-CoA (R00238, EC 2.3.1.16, 2.3.1.9). Catalysed by acetyl-CoA C-acetyltransferase: ACKTSN_05945, ACKTSN_06760, ACKTSN_15125, ACKTSN_28040, ACKTSN_44100; acetyl-CoA acyltransferase: ACKTSN_11270, ACKTSN_32770, ACKTSN_34390, ACKTSN_39060, ACKTSN_45185.
2-Hydroxy-2,4-pentadienoate <=> 4-Hydroxy-2-oxopentanoate. 2-Hydroxy-2,4-pentadienoate + H2O <=> 4-Hydroxy-2-oxopentanoate (R02601, EC 4.2.1.80). Catalysed by 2-keto-4-pentenoate hydratase: ACKTSN_28135.
4-Hydroxy-2-oxopentanoate <=> Pyruvate + Acetaldehyde. Acetaldehyde + Pyruvate <=> 4-Hydroxy-2-oxopentanoate (R00750, EC 4.1.3.39). Catalysed by 4-hydroxy 2-oxovalerate aldolase: dmpG (ACKTSN_28145).
Acetaldehyde <=> Acetyl-CoA. Acetaldehyde + CoA + NAD+ <=> Acetyl-CoA + NADH + H+ (R00228, EC 1.2.1.10). Catalysed by acetaldehyde dehydrogenase: ACKTSN_28140.
Pyruvate <=> Phosphoenolpyruvate. ATP + Pyruvate + Orthophosphate <=> AMP + Phosphoenolpyruvate + Diphosphate (R00206, EC 2.7.9.1). Catalysed by pyruvate, orthophosphate dikinase: ppdK (ACKTSN_31640).
Succinate <=> Succinyl-CoA. ATP + Succinate + CoA <=> ADP + Orthophosphate + Succinyl-CoA (R00405, EC 6.2.1.5). Catalysed by succinyl-CoA synthetase alpha subunit: sucD (ACKTSN_07510), sucD (ACKTSN_18515); succinyl-CoA synthetase beta subunit: sucC (ACKTSN_07515), sucC (ACKTSN_18520).
Isocitrate <=> cis-Aconitate. Isocitrate <=> cis-Aconitate + H2O (R01900, EC 4.2.1.3). Catalysed by aconitate hydratase A / 2-methylisocitrate dehydratase: acnA (ACKTSN_11515).
cis-Aconitate <=> Citrate. Citrate <=> cis-Aconitate + H2O (R01325, EC 4.2.1.3). Catalysed by aconitate hydratase A / 2-methylisocitrate dehydratase: acnA.
2-Oxoglutarate <=> L-Glutamate. L-Glutamate + NADP+ + H2O <=> 2-Oxoglutarate + Ammonia + NADPH + H+ (R00248, EC 1.4.1.13). Catalysed by glutamate synthase (NADPH) large chain: gltB (ACKTSN_34345).
L-Glutamate <=> L-threo-3-Methylaspartate. L-threo-3-Methylaspartate <=> L-Glutamate (R00262, EC 5.4.99.1). Catalysed by methylaspartate mutase epsilon subunit: ACKTSN_28105.
D-Glyceraldehyde 3-phosphate <=> Glycerone phosphate (R01015, EC 5.3.1.1). Catalysed by triosephosphate isomerase (TIM): tpiA (ACKTSN_34970).
D-Fructose 1,6-bisphosphate <=> D-Fructose 6-phosphate. D-Fructose 1,6-bisphosphate + H2O <=> D-Fructose 6-phosphate + Orthophosphate (R00762, EC 3.1.3.11). Catalysed by fructose-1,6-bisphosphatase II: glpX (ACKTSN_17140).
5-Aminopentanoate <=> 5-Oxopentanoate. 5-Aminopentanoate + 2-Oxoglutarate <=> 5-Oxopentanoate + L-Glutamate (R02274, EC 2.6.1.48). Catalysed by 4-aminobutyrate aminotransferase / (S)-3-amino-2-methylpropionate transaminase / 5-aminovalerate transaminase: gabT (ACKTSN_13700).
(S)-2-Hydroxyglutarate <=> 2-Oxoglutarate. (S)-2-Hydroxyglutarate + Quinone <=> 2-Oxoglutarate + Hydroquinone (R12217, EC 1.1.5.13). Catalysed by (S)-2-hydroxyglutarate dehydrogenase: lhgO (ACKTSN_24735).
Glutaryl-CoA <=> Crotonoyl-CoA. Glutaryl-CoA + Electron-transferring flavoprotein <=> Crotonoyl-CoA + Reduced electron-transferring flavoprotein + CO2 (R02488, EC 1.3.8.6). Catalysed by glutaryl-CoA dehydrogenase: ACKTSN_36335.
Glycine <=> L-Serine. 5,10-Methylenetetrahydrofolate + Glycine + H2O <=> Tetrahydrofolate + L-Serine (R00945, EC 2.1.2.1). Catalysed by glycine hydroxymethyltransferase: glyA (ACKTSN_15320).
D-Glycerate <=> 2-Phospho-D-glycerate. D-Glycerate + ATP <=> 2-Phospho-D-glycerate + ADP (R08572, EC 2.7.1.165). Catalysed by glycerate 2-kinase: ACKTSN_02490.
2-Phospho-D-glycerate <=> Phosphoenolpyruvate. 2-Phospho-D-glycerate <=> Phosphoenolpyruvate + H2O (R00658, EC 4.2.1.11). Catalysed by enolase 1/2/3: eno (ACKTSN_27890).
trans-Cinnamate <=> cis-3-(3-Carboxyethenyl)-3,5-cyclohexadiene-1,2-diol. trans-Cinnamate + Oxygen + NADH + H+ <=> cis-3-(3-Carboxyethenyl)-3,5-cyclohexadiene-1,2-diol + NAD+ (R06783, EC 1.14.12.19). Catalysed by 3-phenylpropionate/trans-cinnamate dioxygenase ferredoxin reductase component: ACKTSN_04065, ACKTSN_31830, ACKTSN_33940.
Phenylacetyl-CoA <=> 2-(1,2-Epoxy-1,2-dihydrophenyl)acetyl-CoA. Phenylacetyl-CoA + Oxygen + NADPH + H+ <=> 2-(1,2-Epoxy-1,2-dihydrophenyl)acetyl-CoA + H2O + NADP+ (R09838, EC 1.14.13.149). Catalysed by ring-1,2-phenylacetyl-CoA epoxidase subunit PaaA: paaA (ACKTSN_23305); ring-1,2-phenylacetyl-CoA epoxidase subunit PaaB: paaB (ACKTSN_23310); ring-1,2-phenylacetyl-CoA epoxidase subunit PaaC: paaC (ACKTSN_23315); ring-1,2-phenylacetyl-CoA epoxidase subunit PaaD: paaD (ACKTSN_23320).
2-(1,2-Epoxy-1,2-dihydrophenyl)acetyl-CoA <=> 2-Oxepin-2(3H)-ylideneacetyl-CoA (R09837, EC 5.3.3.18). Catalysed by 2-(1,2-epoxy-1,2-dihydrophenyl)acetyl-CoA isomerase: ACKTSN_26335.
3-Oxo-5,6-dehydrosuberyl-CoA <=> 5-Carboxy-2-pentenoyl-CoA. 3-Oxo-5,6-dehydrosuberyl-CoA + CoA <=> 5-Carboxy-2-pentenoyl-CoA + Acetyl-CoA (R09839, EC 2.3.1.223). Catalysed by 2-(1,2-epoxy-1,2-dihydrophenyl)acetyl-CoA isomerase: ACKTSN_26335.
5-Carboxy-2-pentenoyl-CoA <=> (3S)-3-Hydroxyadipyl-CoA. 5-Carboxy-2-pentenoyl-CoA + H2O <=> (3S)-3-Hydroxyadipyl-CoA (R06942, EC 4.2.1.17). Catalysed by enoyl-CoA hydratase: ACKTSN_14825; 3-hydroxyacyl-CoA dehydrogenase / enoyl-CoA hydratase / 3-hydroxybutyryl-CoA epimerase: ACKTSN_06755.
(3S)-3-Hydroxyadipyl-CoA <=> 3-Oxoadipyl-CoA. (3S)-3-Hydroxyadipyl-CoA + NAD+ <=> 3-Oxoadipyl-CoA + NADH + H+ (R06941, EC 1.1.1.157, 1.1.1.35). Catalysed by 3-hydroxybutyryl-CoA dehydrogenase: ACKTSN_08530, ACKTSN_15195, ACKTSN_23280, ACKTSN_37475; 3-hydroxyacyl-CoA dehydrogenase / enoyl-CoA hydratase / 3-hydroxybutyryl-CoA epimerase: ACKTSN_06755.
3-Oxoadipyl-CoA <=> Succinyl-CoA. Succinyl-CoA + Acetyl-CoA <=> CoA + 3-Oxoadipyl-CoA (R00829, EC 2.3.1.16). Catalysed by acetyl-CoA acyltransferase: ACKTSN_11270, ACKTSN_32770, ACKTSN_34390, ACKTSN_39060, ACKTSN_45185.
Acetyl phosphate <=> Acetyl-CoA. Acetyl-CoA + Orthophosphate <=> CoA + Acetyl phosphate (R00230, EC 2.3.1.8). Catalysed by phosphate acetyltransferase: pta (ACKTSN_14985).
(2S)-2-Phospholactate <=> (2S)-Lactyl-2-diphospho-5'-guanosine. (2S)-2-Phospholactate + GTP <=> (2S)-Lactyl-2-diphospho-5'-guanosine + Diphosphate (R09397, EC 2.7.7.68). Catalysed by 2-phospho-L-lactate/phosphoenolpyruvate guanylyltransferase: cofC (ACKTSN_14135).
(2S)-Lactyl-2-diphospho-5'-guanosine + 7,8-Didemethyl-8-hydroxy-5-deazariboflavin <=> Coenzyme F420-0. 7,8-Didemethyl-8-hydroxy-5-deazariboflavin + (2S)-Lactyl-2-diphospho-5'-guanosine <=> Coenzyme F420-0 + GMP (R09398, EC 2.7.8.28). Catalysed by LPPG:FO 2-phospho-L-lactate transferase: cofD (ACKTSN_28650).
Maleic acid <=> Fumarate (R01087, EC 5.2.1.1). Catalysed by maleate isomerase: ACKTSN_29840.
(2R)-3-Sulfolactate <=> 3-Sulfopyruvate. (2R)-3-Sulfolactate + NAD+ <=> 3-Sulfopyruvate + NADH + H+ (R07136, EC 1.1.1.37). Catalysed by malate dehydrogenase: ACKTSN_18440.
2-Hydroxy-5-carboxymethylmuconate semialdehyde <=> 5-Carboxymethyl-2-hydroxymuconate. 2-Hydroxy-5-carboxymethylmuconate semialdehyde + NAD+ + H2O <=> 5-Carboxymethyl-2-hydroxymuconate + NADH + H+ (R04418, EC 1.2.1.60). Catalysed by 5-carboxymethyl-2-hydroxymuconic-semialdehyde dehydrogenase: hpaE (ACKTSN_45505).
3-Oxopropanoate <=> Acetyl-CoA. 3-Oxopropanoate + CoA + NAD+ <=> Acetyl-CoA + CO2 + NADH + H+ (R00705, EC 1.2.1.18, 1.2.1.27). Catalysed by malonate-semialdehyde dehydrogenase (acetylating) / methylmalonate-semialdehyde dehydrogenase: mmsA (ACKTSN_30355).
3-Oxopropanoate <=> Acetyl-CoA. 3-Oxopropanoate + CoA + NADP+ <=> Acetyl-CoA + CO2 + NADPH + H+ (R00706, EC 1.2.1.18). Catalysed by malonate-semialdehyde dehydrogenase (acetylating) / methylmalonate-semialdehyde dehydrogenase: mmsA.
D-Fructose 6-phosphate <=> D-Fructose 1,6-bisphosphate. ATP + D-Fructose 6-phosphate <=> ADP + D-Fructose 1,6-bisphosphate (R00756, EC 2.7.1.11). Catalysed by ATP-dependent phosphofructokinase / diphosphate-dependent phosphofructokinase: ACKTSN_14980, ACKTSN_33875.
Sulfate <=> Adenylyl sulfate. ATP + Sulfate <=> Diphosphate + Adenylyl sulfate (R00529, EC 2.7.7.4). Catalysed by sulfate adenylyltransferase subunit 1: ACKTSN_10700; sulfate adenylyltransferase subunit 2: cysD (ACKTSN_10695), cysD (ACKTSN_32160).
(Z)-But-2-ene-1,2,3-tricarboxylate <=> (2S,3R)-3-Hydroxybutane-1,2,3-tricarboxylate. (2S,3R)-3-Hydroxybutane-1,2,3-tricarboxylate <=> (Z)-But-2-ene-1,2,3-tricarboxylate + H2O (R04425, EC 4.2.1.99). Catalysed by aconitate hydratase A / 2-methylisocitrate dehydratase: acnA.
Fumarate + Acetoacetate <=> 4-Fumarylacetoacetate. Acetoacetate + Fumarate <=> 4-Fumarylacetoacetate + H2O (R01364, EC 3.7.1.2). Catalysed by fumarylacetoacetase: fahA (ACKTSN_19490).
(S)-Malate <=> Glyoxylate. (S)-Malate + CoA <=> Acetyl-CoA + H2O + Glyoxylate (R00472, EC 2.3.3.9). Catalysed by malate synthase: aceB (ACKTSN_09410).
Pyruvate <=> Phosphoenolpyruvate. ATP + Pyruvate <=> ADP + Phosphoenolpyruvate (R00200, EC 2.7.1.40). Catalysed by pyruvate kinase: pyk (ACKTSN_14995), pyk (ACKTSN_34465).
Phosphoenolpyruvate <=> Enolpyruvoyl-2-diphospho-5'-guanosine. Phosphoenolpyruvate + GTP <=> Enolpyruvoyl-2-diphospho-5'-guanosine + Diphosphate (R12646, EC 2.7.7.105). Catalysed by 2-phospho-L-lactate/phosphoenolpyruvate guanylyltransferase: cofC.
Enolpyruvoyl-2-diphospho-5'-guanosine + 7,8-Didemethyl-8-hydroxy-5-deazariboflavin <=> Dehydro coenzyme F420-0. Enolpyruvoyl-2-diphospho-5'-guanosine + 7,8-Didemethyl-8-hydroxy-5-deazariboflavin <=> GMP + Dehydro coenzyme F420-0 (R12648, EC 2.7.8.28). Catalysed by LPPG:FO 2-phospho-L-lactate transferase: cofD.
Pyruvate <=> Acetyl-CoA. Pyruvate + CoA + NAD+ <=> Acetyl-CoA + CO2 + NADH + H+ (R00209, EC 1.2.1.104). Catalysed by pyruvate dehydrogenase E1 component: aceE (ACKTSN_04045), aceE (ACKTSN_32535), aceE (ACKTSN_33570); dihydrolipoyl dehydrogenase: lpdA (ACKTSN_08665), lpdA (ACKTSN_33595); pyruvate dehydrogenase E2 component (dihydrolipoyllysine-residue acetyltransferase): sucB (ACKTSN_33590).
(S)-3-Hydroxybutanoyl-CoA <=> Acetoacetyl-CoA. (S)-3-Hydroxybutanoyl-CoA + NADP+ <=> Acetoacetyl-CoA + NADPH + H+ (R01976, EC 1.1.1.157). Catalysed by 3-hydroxybutyryl-CoA dehydrogenase: ACKTSN_08530, ACKTSN_15195, ACKTSN_23280, ACKTSN_37475.
L-Glutamate <=> L-Glutamine. 2 L-Glutamate + NADP+ <=> L-Glutamine + 2-Oxoglutarate + NADPH + H+ (R00114, EC 1.4.1.13). Catalysed by glutamate synthase (NADPH) large chain: gltB.

Name of this pathway: Microbial metabolism in diverse environments - Streptomyces flavusporus
KEGG pathway sflu01120
Class: Pathway map
